One subsystem of iMF721 4 April 2014 (combogenomics/SyntheticMicrobialLoop), a genome-scale metabolic model of an organism or community that the file does not name: 19 reactions and 24 genes.
The model file names no subsystems; reactions are grouped by the subsystem or pathway that their identifiers have in BiGG, VMH, KEGG or MetaCyc, so a group may be only a fragment of its pathway.

- NAD + Phosphate_HO4P + Glyceraldehyde3-phosphate <=> NADH + 1,3-Bisphospho-D-glycerate in the cytosol. D-Glyceraldehyde-3-phosphate:NAD+ oxidoreductase(phosphorylating) (EC 1.2.1.13), encoded by (PSHAb0182) or (PSHAa1368).
- NADP + Phosphate_HO4P + Glyceraldehyde3-phosphate <=> NADPH + 1,3-Bisphospho-D-glycerate in the cytosol. D-Glyceraldehyde-3-phosphate:NADP+ oxidoreductase(phosphorylating) (EC 1.2.1.12), encoded by PSHAa1900.
- ATP + H+ + 3-Phosphoglycerate <=> ADP + 1,3-Bisphospho-D-glycerate in the cytosol. ATP:3-phospho-D-glycerate 1-phosphotransferase (EC 2.7.2.3), encoded by PSHAa0595.
- 2-Phospho-D-glycerate <=> H2O + Phosphoenolpyruvate in the cytosol. 2-Phospho-D-glycerate hydro-lyase (EC 4.2.1.11), encoded by PSHAa0742.
- ATP + Pyruvate <=> ADP + Phosphoenolpyruvate in the cytosol. ATP:pyruvate O2-phosphotransferase (EC 2.7.1.40), encoded by PSHAa1406.
- Glucose-1-phosphate <=> D-glucose-6-phosphate in the cytosol. alpha-D-Glucose 1-phosphate 1,6-phosphomutase (EC 5.4.2.5), encoded by PSHAa1634.
- D-glucose-6-phosphate <=> beta-D-Glucose 6-phosphate in the cytosol. alpha-D-Glucose 6-phosphate ketol-isomerase (EC 5.1.3.15), encoded by PSHAa1139.
- beta-D-Glucose 6-phosphate <=> D-fructose-6-phosphate in the cytosol. beta-D-Glucose 6-phosphate ketol-isomerase (EC 5.3.1.9), encoded by PSHAa1139.
- NAD + Ethanol <=> NADH + H+ + Acetaldehyde in the cytosol. Ethanol:NAD+ oxidoreductase (EC 1.1.1.1), encoded by (PSHAa2208) or (PSHAa1488) or (PSHAb0511).
- H2O + NAD + Acetaldehyde => NADH + Acetate + 2 H+ in the cytosol. Acetaldehyde:NAD+ oxidoreductase (EC 1.2.1.5), encoded by PSHAb0219.
- ATP + CoA + Acetate + H+ => PPi + AMP + Acetyl-CoA in the cytosol. Acetate:CoA ligase (AMP-forming) (EC 6.2.1.1), encoded by PSHAa0698.
- Acetyl-CoA + Dihydrolipoamide <=> CoA + S-Acetyldihydrolipoamide in the cytosol. acetyl-CoA:enzyme N6-(dihydrolipoyl)lysine S-acetyltransferase (EC 2.3.1.12), encoded by PSHAa0392.
- Lipoamide + 2-Hydroxyethyl-ThPP <=> TPP + S-Acetyldihydrolipoamide in the cytosol. 2-(alpha-Hydroxyethyl)thiamine diphosphate:lipoamide (EC 1.2.4.1), encoded by PSHAa0391.
- Pyruvate + TPP + H+ => CO2 + 2-Hydroxyethyl-ThPP in the cytosol. pyruvate:thiamin diphosphate acetaldehydetransferase (EC 1.2.4.1), encoded by (PSHAa2770 and PSHAa2771 and PSHAa0391) or (PSHAb0464 and PSHAb0463).
- 2-Phospho-D-glycerate <=> 3-Phosphoglycerate in the cytosol. 2-Phospho-D-glycerate 2,3-phosphomutase (EC 5.4.2.4), encoded by PSHAa0366.
- D-Glucose <=> beta-D-Glucose in the cytosol. alpha-D-Glucose 1-epimerase (EC 5.1.3.3), encoded by PSHAa1767.
- ATP + beta-D-Glucose => ADP + beta-D-Glucose 6-phosphate in the cytosol. ATP:D-glucose 6-phosphotransferase (EC 2.7.1.1), encoded by PSHAa1364.
- ATP + Oxaloacetate + H+ => ADP + CO2 + Phosphoenolpyruvate in the cytosol. ATP:oxaloacetate carboxy-lyase (transphosphorylating) (EC 4.1.1.49), encoded by PSHAa0228.
- Glyceraldehyde3-phosphate <=> Glycerone-phosphate in the cytosol. D-Glyceraldehyde-3-phosphate ketol-isomerase (EC 5.3.1.1), encoded by PSHAa0873.

Genes: PSHAa2770, PSHAa2771, PSHAa0391, PSHAb0464, PSHAb0463, PSHAb0182, PSHAa1368, PSHAa0742, PSHAa0698, PSHAa1364, PSHAa1634, PSHAa2208, PSHAa1488, PSHAb0511, PSHAa0392, PSHAa0366, PSHAa1767, PSHAb0219, PSHAa1139, PSHAa1406, PSHAa1900, PSHAa0228, PSHAa0595, PSHAa0873

Subsystem: Glycolysis / Gluconeogenesis